Cardiolipin Biosynthesis CL(12:0/i-14:0/i-14:0/a-25:0) (SMP0268136)

Organism: Mus musculus
Category: Metabolite Pathway / Metabolic

Reactions among these elements:
1. Dihydroxyacetone phosphate + NADH => Glycerol 3-phosphate + NAD; catalysed by Glycerol-3-phosphate dehydrogenase [NAD(+)], cytoplasmic (Gpd1)
2. Lauroyl-CoA + Glycerol 3-phosphate => Coenzyme A + LysoPA(12:0/0:0); catalysed by Glycerol-3-phosphate acyltransferase (Gpam), glycerol-3-phosphate acyltransferase

Proteins:
Glycerol-3-phosphate dehydrogenase [NAD(+)], cytoplasmic (Gpd1, P13707); Glycerol-3-phosphate dehydrogenase [NAD(+)], cytoplasmic (Gpd1, Q5DTS5); 1-Acyl-sn-glycerol-3-phosphate acyltransferase epsilon (Agpat5, Q9D1E8); 1-acyl-sn-glycerol-3-phosphate acyltransferase epsilon (Agpat5, Q8CGN6); Phosphatidate cytidylyltransferase 2 (Cds2, Q99L43); Phosphatidate cytidylyltransferase 2 (Cds2, Q6NSU1); CDP-diacylglycerol--glycerol-3-phosphate 3-phosphatidyltransferase, mitochondrial (Pgs1, Q8BHF7); CDP-diacylglycerol--glycerol-3-phosphate 3-phosphatidyltransferase, mitochondrial (Pgs1, Q8R4R7); Phosphatidylglycerophosphatase and protein-tyrosine phosphatase 1 (Ptpmt1, Q66GT5); Phosphatidylglycerophosphatase and protein-tyrosine phosphatase 1 (Ptpmt1, Q9D622); Glycerol-3-phosphate acyltransferase; Cardiolipin synthase

Genes in the diagram:
Gpam, Crls1

Metabolites:
CDP-DG(i-14:0/a-25:0); Coenzyme A; Cytidine monophosphate; Cytidine triphosphate; Dihydroxyacetone phosphate; Glycerol 3-phosphate; Hydrogen Ion; Isotetradecanoyl-CoA; Lauroyl-CoA; LysoPA(12:0/0:0); NAD; NADH; PG(16:0/16:0); Phosphate; Pyrophosphate; Water

Description:
Cardiolipin (CL) is an important component of the inner mitochondrial membrane where it constitutes about 20% of the total lipid composition. It is essential for the optimal function of numerous enzymes that are involved in mitochondrial energy metabolism (Wikipedia). Cardiolipin biosynthesis occurs mainly in the mitochondria, but there also exists an alternative synthesis route for CDP-diacylglycerol that takes place in the endoplasmic reticulum. This second route may supplement this pathway. All membrane-localized enzymes are coloured dark green in the image. First, dihydroxyacetone phosphate (or glycerone phosphate) from glycolysis is used by the cytosolic enzyme glycerol-3-phosphate dehydrogenase [NAD(+)] to synthesize sn-glycerol 3-phosphate. Second, the mitochondrial outer membrane enzyme glycerol-3-phosphate acyltransferase esterifies an acyl-group to the sn-1 position of sn-glycerol 3-phosphate to form 1-acyl-sn-glycerol 3-phosphate (lysophosphatidic acid or LPA). Third, the enzyme 1-acyl-sn-glycerol-3-phosphate acyltransferase converts LPA into phosphatidic acid (PA or 1,2-diacyl-sn-glycerol 3-phosphate) by esterifying an acyl-group to the sn-2 position of the glycerol backbone. PA is then transferred to the inner mitochondrial membrane to continue cardiolipin synthesis. Fourth, magnesium-dependent phosphatidate cytidylyltransferase catalyzes the conversion of PA into CDP-diacylglycerol. Fifth, CDP-diacylglycerol--glycerol-3-phosphate 3-phosphatidyltransferase synthesizes phosphatidylglycerophosphate (PGP). Sixth, phosphatidylglycerophosphatase and protein-tyrosine phosphatase dephosphorylates PGP to form phosphatidylglycerol (PG). Last, cardiolipin synthase catalyzes the synthesis of cardiolipin by transferring a phosphatidyl group from a second CDP-diacylglycerol to PG. It requires a divalent metal cation cofactor.

References:
PMID 3027100, PMID 3755721, PMID 3015943, PMID 1721057, PMID 16682971, PMID 16141072